Path2Models BMID000000141120: Tryptophan metabolism
Organism: Roseobacter litoralis (strain ATCC 49566 / DSM 6996 / JCM 21268 / NBRC 15278 / OCh 149)
21 reactions and 36 genes.
The model assigns no subsystems; reactions are grouped by the KEGG pathway of their KEGG reaction, so a group may be only a fragment of its pathway. Arrows are two-way because the pipeline did not curate directions.

reaction | equation | compartment | EC | gene rule | PMID
MNXR1863_i: (S)-3-Hydroxybutanoyl-CoA hydro-lyase | H2O + crotonoyl-CoA(4-) <=> (S)-3-hydroxybutanoyl-CoA(4-) | intracellular | 4.2.1.-, 4.2.1.116, 4.2.1.17, 4.2.1.55 | RLO149_c004640 or RLO149_c044580 or MetaCyc_GJEH_2425_MONOMER or MetaCyc_GJEH_2951_MONOMER or MetaCyc_GJEH_4268_MONOMER or MetaCyc_GJEH_4426_MONOMER | -
MNXR2899_i: (S)-3-Hydroxybutanoyl-CoA:NAD+ oxidoreductase | H(+) + NADH(2-) + acetoacetyl-CoA(4-) <=> (S)-3-hydroxybutanoyl-CoA(4-) + NAD(+) | intracellular | 1.1.1.157, 1.1.1.211, 1.1.1.35 | RLO149_c004640 or RLO149_c034010 | -
MNXR103_i: 2-oxoadipate dehydrogenase complex | CoA + 2-oxoadipate(2-) + NAD(+) <=> NADH(2-) + CO(2) + glutaryl-CoA(5-) | intracellular | 1.2.1.52, 1.2.4.2, 1.8.1.4, 2.3.1.61 | RLO149_c030990 | -
MNXR58248_i: Glutaryl-CoA:(acceptor) 2,3-oxidoreductase (decarboxylating) | CO(2) + crotonoyl-CoA(4-) + a reduced electron-transfer flavoprotein <=> Electron-transferring flavoprotein + glutaryl-CoA(5-) | intracellular | 1.3.8.6, 1.3.99.7 | RLO149_c004820 | -
MNXR7538_i: L-tryptophan:oxygen 2-oxidoreductase (decarboxylating) | dioxygen + L-tryptophan zwitterion <=> CO(2) + H2O + indole-3-acetamide | intracellular | 1.13.12.3 | RLO149_c032070 or MetaCyc_GJEH_3191_MONOMER | -
MNXR15529_i: Indole-3-acetamide hydro-lyase | indole-3-acetamide <=> indole-3-acetonitrile + H2O | intracellular | 4.2.1.84 | RLO149_c010030 or RLO149_c010040 or MetaCyc_GJEH_999_MONOMER or MetaCyc_GJEH_3991_MONOMER or MetaCyc_GJEH_3992_MONOMER or MetaCyc_GJEH_998_MONOMER | -
MNXR55042_i: Indole-3-acetamide amidohydrolase | H2O + indole-3-acetamide <=> NH4(+) + indole-3-acetate | intracellular | 3.5.1.4 | RLO149_c028370 or MetaCyc_GJEH_1688_MONOMER or MetaCyc_GJEH_2812_MONOMER or MetaCyc_GJEH_2835_MONOMER or MetaCyc_GJEH_3898_MONOMER or MetaCyc_GJEH_3990_MONOMER or MetaCyc_GJEH_2821_MONOMER | -
MNXR654_i: Indole-3-acetaldehyde:NAD+ oxidoreductase | H2O + indole-3-acetaldehyde + NAD(+) <=> 2 H(+) + NADH(2-) + indole-3-acetate | intracellular | 1.2.1.3 | MetaCyc_GJEH_1297_MONOMER or MetaCyc_GJEH_3853_MONOMER or MetaCyc_GJEH_3880_MONOMER | -
MNXR275_i: 5-Hydroxyindoleacetaldehyde:NAD+ oxidoreductase | 2 H(+) + NADH(2-) + (5-hydroxyindol-3-yl)acetate <=> (5-hydroxyindol-3-yl)acetaldehyde + H2O + NAD(+) | intracellular | 1.2.1.3 | MetaCyc_GJEH_1297_MONOMER or MetaCyc_GJEH_3853_MONOMER or MetaCyc_GJEH_3880_MONOMER | -
MNXR276_i: 5-Hydroxytryptamine:oxygen oxidoreductase(deaminating)(flavin-containing) | H(+) + H2O + serotonin + dioxygen <=> H(+) + (5-hydroxyindol-3-yl)acetaldehyde + NH4(+) + hydrogen peroxide | intracellular | 1.4.3.21, 1.4.3.22, 1.4.3.4 | RLO149_c016630 or RLO149_c040730 | -
MNXR280_i: 5-Hydroxykynurenamine:oxygen oxidoreductase(deaminating)(flavin-containing) | H2O + 5-hydroxykynurenamine + dioxygen <=> NH4(+) + H2O + hydrogen peroxide + quinoline-4,6-diol | intracellular | 1.4.3.4 | RLO149_c016630 or RLO149_c040730 | -
MNXR54910_i: 3-Hydroxykynurenamine:oxygen oxidoreductase(deaminating)(flavin-containing) | dioxygen + 3-Hydroxykynurenamine <=> NH4(+) + hydrogen peroxide + quinoline-4,8-diol | intracellular | 1.4.3.4 | RLO149_c016630 or RLO149_c040730 | -
MNXR5148_i: Tryptamine:oxygen oxidoreductase(deaminating) | H(+) + H2O + dioxygen + tryptaminium <=> H(+) + NH4(+) + hydrogen peroxide + indole-3-acetaldehyde | intracellular | 1.4.3.21, 1.4.3.22, 1.4.3.4 | RLO149_c016630 or RLO149_c040730 | -
MNXR341_i: Acetyl-CoA:acetyl-CoA C-acetyltransferase | CoA + acetoacetyl-CoA(4-) <=> 2 acetyl-CoA(4-) | intracellular | 2.3.1.16, 2.3.1.9 | RLO149_c004660 or RLO149_c027520 or RLO149_c039150 or RLO149_c044530 | -
MNXR2978_i: 3-Hydroxy-L-kynurenine hydrolase | H2O + 3-hydroxy-L-kynurenine zwitterion <=> H(+) + L-alanine zwitterion + 3-hydroxyanthranilate | intracellular | 3.7.1.3 | RLO149_c008190 or MetaCyc_GJEH_819_MONOMER | -
MNXR46091_i: R02670 | 2 H(+) + 2 hydrogen peroxide + 2 superoxide + Cinnavalininate <=> 2 3-hydroxyanthranilate + 4 dioxygen | intracellular | 1.11.1.21, 1.11.1.6 | RLO149_c013290 | -
MNXR153_i: 3-Hydroxyanthranilate:oxygen 3,4-oxidoreductase (decyclizing) | H(+) + cis,cis-2-amino-3-(3-oxoprop-1-enyl)but-2-enedioate <=> 3-hydroxyanthranilate + dioxygen | intracellular | 1.13.11.6 | - | -
MNXR3185_i: L-Kynurenine,NADPH:oxygen oxidoreductase (3-hydroxylating) | H2O + NADP(+) + 3-hydroxy-L-kynurenine zwitterion <=> H(+) + L-kynurenine zwitterion + dioxygen + NADPH | intracellular | 1.14.13.9 | - | -
MNXR3184_i: L-Kynurenine hydrolase | H2O + L-kynurenine zwitterion <=> H(+) + anthranilate + L-alanine zwitterion | intracellular | 3.7.1.3 | RLO149_c008190 or MetaCyc_GJEH_819_MONOMER | -
MNXR3226_i: Formylkynurenine hydrolase | H(+) + N-formylanthranilate + L-alanine zwitterion <=> N-formyl-L-kynurenine zwitterion + H2O | intracellular | 3.7.1.3 | RLO149_c008190 | -
MNXR4558_i: R04293 | H2O + quinolinate(2-) <=> cis,cis-2-amino-3-(3-oxoprop-1-enyl)but-2-enedioate | intracellular | - | - | -